One subsystem of ecoli_k12-draft (kshitijtandon/fisabio-gapseq-workshop), a genome-scale metabolic model of an organism or community that the file does not name: 10 reactions and 7 genes.

1. 3-phenylpropanoate,NADH:oxygen oxidoreductase (2,3-hydroxylating), EC 1.14.12.19
   H+ + O2 + NADH + Phenylpropanoate → NAD + cis-3-(3-carboxyethyl)-3,5-cyclohexadiene-1,2-diol  (cytosol)
   Genes: NP_417033.1 and NP_417034.1 and NP_417035.1
   KEGG R06782; MetaNetX MNXR110533

2. 3-(cis-5,6-dihydroxycyclohexa-1,3-dien-1-yl)propanoate:NAD+ oxidoreductase, EC 1.3.1.87
   NAD + cis-3-(3-carboxyethyl)-3,5-cyclohexadiene-1,2-diol ⇌ H+ + NADH + 2,3-Dihydroxyphenylpropanoate  (cytosol)
   Genes: NP_417036.1
   KEGG R06784; MetaNetX MNXR110534

3. 2,3-dihydroxypheylpropionate 1,2-dioxygenase, EC 1.13.11.16
   O2 + 2,3-Dihydroxyphenylpropanoate → H+ + 2-Hydroxy-6-oxonona-2,4-diene-1,9-dioate  (cytosol)
   Genes: NP_414882.1
   KEGG R04376; MetaNetX MNXR100695

4. 2-Hydroxy-6-oxonona-2,4-diene-1,9-dioate succinylhydrolase, EC 3.7.1.14
   H2O + 2-Hydroxy-6-oxonona-2,4-diene-1,9-dioate → H+ + Succinate + Oxopent-4-enoate  (cytosol)
   Genes: NP_414883.5
   KEGG R02603; MetaNetX MNXR100654

5. trans-Cinnamate,NADH:oxygen oxidoreductase (2,3-hydroxylating), EC 1.14.12.19
   H+ + O2 + NADH + (E)-Cinnamate → NAD + cis-3-(3-Carboxyethenyl)-3,5-cyclohexadiene-1,2-diol  (cytosol)
   Genes: NP_417033.1 and NP_417034.1 and NP_417035.1
   KEGG R06783; MetaNetX MNXR96722

6. (2E)-3-(cis-5,6-dihydroxycyclohexa-1,3-dien-1-yl)prop-2-enoate:NAD+ oxidoreductase, EC 1.3.1.87
   NAD + cis-3-(3-Carboxyethenyl)-3,5-cyclohexadiene-1,2-diol ⇌ H+ + NADH + 2,3-dihydroxicinnamic acid  (cytosol)
   Genes: NP_417036.1
   KEGG R06785; MetaNetX MNXR97378

7. 2,3-dihydroxycinnamate 1,2-dioxygenase, EC 1.13.11.16
   O2 + 2,3-dihydroxicinnamic acid → H+ + 2-Hydroxy-6-ketononatrienedioate  (cytosol)
   Genes: NP_414882.1
   KEGG R06788; MetaNetX MNXR97379

8. 2-hydroxy-6-ketononotrienedioate hydrolase, EC 3.7.1.14
   H2O + 2-Hydroxy-6-ketononatrienedioate → H+ + Fumarate + Oxopent-4-enoate  (cytosol)
   Genes: NP_414883.5
   KEGG R06789; MetaNetX MNXR100655

9. 3-(3-hydroxyphenyl)propanoate,NADH:oxygen oxidoreductase (2-hydroxylating), EC 1.14.13.127
   H+ + O2 + NADH + Dihydro-3-coumaric acid → H2O + NAD + 2,3-Dihydroxyphenylpropanoate  (cytosol)
   Genes: NP_414881.1
   KEGG R06786; MetaNetX MNXR94903

10. (2E)-3-(3-hydroxyphenyl)prop-2-enoate,NADH:oxygen oxidoreductase (2-hydroxylating), EC 1.14.13.127
   H+ + O2 + NADH + 3-Coumaric acid → H2O + NAD + 2,3-dihydroxicinnamic acid  (cytosol)
   Genes: NP_414881.1
   KEGG R06787; MetaNetX MNXR94893

Subsystem: cinnamate and 3-hydroxycinnamate degradation to 2-hydroxypentadienoate